A KEGG organism pathway
Organism: Neisseria meningitidis alpha14 (cnl strain) (Prokaryotes > Bacteria > Betaproteobacteria > Neisseria)
Derived from the reference map by orthology, which does not show that the pathway is active here.

## Reaction sequence 1 (genes listed for only part of it)
1. Sulfate => Adenylyl sulfate. ATP + Sulfate <=> Diphosphate + Adenylyl sulfate (R00529, EC 2.7.7.4). Catalysed by sulfate adenylyltransferase subunit 1: cysN (NMO_1009); sulfate adenylyltransferase subunit 2: cysD (NMO_1010).
2. Adenylyl sulfate => 3'-Phosphoadenylyl sulfate. Reaction R00509. No gene is listed for this step.
3. 3'-Phosphoadenylyl sulfate => Sulfite. Thioredoxin + 3'-Phosphoadenylyl sulfate <=> Thioredoxin disulfide + Sulfite + Adenosine 3',5'-bisphosphate (R02021, EC 1.8.4.8). Catalysed by phosphoadenosine phosphosulfate reductase: cysH (NMO_1011).
4. Sulfite => Hydrogen sulfide. Hydrogen sulfide + 3 NADP+ + 3 H2O <=> Sulfite + 3 NADPH + 3 H+ (R00858, EC 1.8.1.2). Catalysed by sulfite reductase (NADPH) flavoprotein alpha-component: cysJ (NMO_1008); sulfite reductase (NADPH) hemoprotein beta-component: cysI (NMO_1007).

## Further reactions
  Hydrogen sulfide => L-Cysteine. O-Acetyl-L-serine + Hydrogen sulfide <=> L-Cysteine + Acetate (R00897, EC 2.5.1.47). Catalysed by cysteine synthase: cysK (NMO_0652).

The pathway described above: Sulfur cycle - Neisseria meningitidis alpha14 (cnl strain)
KEGG pathway nmi01320
Class: Pathway map

## Modules complete in this genome
  Cysteine biosynthesis, serine => cysteine (M00021)
